blankName (saracardoso/Metabolic_Models): Glycolysis / Gluconeogenesis
Organism: Homo sapiens
40 reactions and 81 genes.

reaction | equation | compartment | EC | gene rule | PMID
MAR03905 | ethanol + NAD+ -> acetaldehyde + H+ + NADH | cytosol | 1.1.1.1, 1.1.1.71 | ADHFE1 or ADH6 or PTGR3 or ADH1A or ADH7 or ADH1B or ADH5 or ADH4 or ADH1C | 10868354, 12491384, 12818203, 14674758, 15289102, 15299346, 15327949, 15682493, 15713978 Closed in the default model.
MAR04283 | acetaldehyde + H2O + NADP+ -> acetate + 2 H+ + NADPH | cytosol | 1.2.1.5 | ALDH3B1 or ALDH3A1 or ALDH3B2 or ALDH1A3 | 16411662, 2060039, 7779080, 8155713, 8605195, 9228057 Closed in the default model.
MAR04097 | acetate + ATP + CoA -> acetyl-CoA + AMP + PPi | cytosol | 6.2.1.1 | ACSS2 | 10843999, 11150295, 2884217, 4737256, 5995 Closed in the default model.
MAR04133 | acetate + ATP + H+ -> acetyl adenylate + PPi | cytosol | 6.2.1.1 | ACSS2 | 10843999, 14086739, 238571, 2901103 Closed in the default model.
MAR04108 | acetyl adenylate + CoA -> acetyl-CoA + AMP + H+ | cytosol | 6.2.1.1 | ACSS2 | 10843999, 14086739, 238571, 2901103 Closed in the default model.
MAR03907 | ethanol + NADP+ -> acetaldehyde + H+ + NADPH | cytosol | 1.1.1.2 | AKR1A1 | -
MAR04137 | CoA + NAD+ + pyruvate -> acetyl-CoA + CO2 + NADH | mitochondria | 1.2.4.1, 2.3.1.12, 1.8.1.4, 1.2.1.51 | DLD and PDHX and (PDHA1 or PDHA2) and DLAT and PDHB | 11079566, 2643922, 8548923, 2249846
MAR04281 | H+ + NADH + pyruvate <-> L-lactate + NAD+ | peroxisome | 1.1.1.27 | LDHB or LDHA or UEVLD or LDHC or LDHAL6A or LDHAL6B | 12042361, 17045662, 7449128, 9927705
MAR08357 | acetaldehyde + H2O + NAD+ -> acetate + 2 H+ + NADH | mitochondria | 1.2.1.3 | ALDH3A2 or ALDH2 or ALDH1B1 or ALDH9A1 or ALDH7A1 | - Closed in the default model.
MAR04099 | acetate + ATP + CoA -> acetyl-CoA + AMP + PPi | mitochondria | 6.2.1.1 | ACSS3 or ACSS1 | 10843999, 11150295, 2884217, 4737256, 5995 Closed in the default model.
MAR04360 | H2O + methylglyoxal + NADP+ -> 2 H+ + NADPH + pyruvate | cytosol | 1.2.1.49 | PTGR3 | 20958, 4383524, 4391087, 6014, 7107625, 7107626, 7144586, 7763257, 7993370 Closed in the default model.
MAR04388 | H+ + NADH + pyruvate <-> L-lactate + NAD+ | cytosol | 1.1.1.27 | LDHB or LDHA or UEVLD or LDHC or LDHAL6A or LDHAL6B | 12042361, 17045662, 7449128, 9927705
MAR04363 | 2-phospho-D-glycerate <-> H2O + PEP | cytosol | 4.2.1.11 | ENO1 or ENO3 or ENO2 | 3536714, 7357031
MAR04358 | ADP + H+ + PEP -> ATP + pyruvate | cytosol | 2.7.1.40 | PKM or TMEM54 or PKLR or HCN3 | 1009117, 7154942
MAR04365 | 2-phospho-D-glycerate <-> 3-phospho-D-glycerate | cytosol | 5.4.2.11 | PGAM2 or PGAM1 or BPGM or PGAM4 | 2840859, 6322090, 9688259
MAR04368 | 1,3-bisphospho-D-glycerate + ADP <-> 3-phospho-D-glycerate + ATP | cytosol | 2.7.2.3 | CRISP3 or PGK1 or MIA3 or PGK2 | 367367, 4203909
MAR04370 | 1,3-bisphospho-D-glycerate + H2O -> 3-phospho-D-glycerate + H+ + Pi | cytosol | 3.6.1.7 | ACYP1 or ACYP2 | - Closed in the default model.
MAR04371 | 1,3-bisphospho-D-glycerate -> 2,3-bisphospho-D-glycerate + H+ | cytosol | 5.4.2.1, 5.4.2.4 | PGAM2 or PGAM1 or BPGM or PGAM4 | -
MAR04372 | 2,3-bisphospho-D-glycerate + H2O -> 3-phospho-D-glycerate + Pi | cytosol | 3.1.3.13 | BPGM | - Closed in the default model.
MAR04373 | 1,3-bisphospho-D-glycerate + H+ + NADH <-> GAP + NAD+ + Pi | cytosol | 1.2.1.12 | GAPDHS or GAPDH | 12027953, 14993695, 3370218, 7144574
MAR04375 | DHAP + GAP -> fructose-1,6-bisphosphate | cytosol | 4.1.2.13 | ALDOC or ALDOB or ALDOA or LOC112694756 | 10641038, 10797566, 12417303, 12676688, 1392515, 2752067 Closed in the default model.
MAR04377 | fructose-1,6-bisphosphate + H2O -> fructose-6-phosphate + Pi | cytosol | 3.1.3.11 | FBP2 or FBP1 | 15295071, 214743, 3032541 Closed in the default model.
MAR04379 | ATP + fructose-6-phosphate -> ADP + fructose-1,6-bisphosphate + H+ | cytosol | 2.7.1.11 | PFKP or PFKL or PFKM | 12049998, 5667967 Closed in the default model.
MAR04301 | fructose-6-phosphate + UTP -> fructose-1,6-bisphosphate + H+ + UDP | cytosol | 2.7.1.11 | PFKP or PFKL or PFKM or CFAP410 | 11945275, 4276999 Closed in the default model.
MAR04381 | fructose-6-phosphate <-> glucose-6-phosphate | cytosol | 5.3.1.9 | GPI | 2272676, 2843500
MAR04396 | glucose-1-phosphate <-> glucose-6-phosphate | cytosol | 5.4.2.2, 5.4.2.5, 5.4.2.6, 5.2.2.2 | PGM1 or PGM5 or PGM2 | 600270
MAR07748 | beta-D-glucose-6-phosphate <-> glucose-6-phosphate | cytosol | 5.3.1.9 | GPI | -
MAR07749 | beta-D-glucose-6-phosphate <-> fructose-6-phosphate | cytosol | 5.3.1.9 | GPI | -
MAR04391 | DHAP <-> GAP | cytosol | 5.3.1.1 | TPI1 | 1168838, 15262334, 15522269, 1959537, 2339591
MAR04521 | glucose-6-phosphate + H2O -> glucose + Pi | endoplasmic reticulum | 3.1.3.9 | G6PC1 or G6PC3 or G6PC2 | 12101013, 12485600, 1662952, 6291517, 6321405, 6935637 Closed in the default model.
MAR06410 | H+ + lipoamide + pyruvate -> CO2 + S-acetyldihydrolipoamide | mitochondria | 1.2.4.1 | (PDHA1 and PDHB) or (PDHA2 and PDHB) | 18032470, 2323578, 2748588
MAR06412 | CoA + S-acetyldihydrolipoamide -> acetyl-CoA + dihydrolipoamide | mitochondria | 2.3.1.12 | (DLD and PDHA1 and DLAT and PDHB) or (DLD and DLAT and PDHA2 and PDHB) | 12108679, 14741190
MAR07745 | beta-D-glucose <-> glucose | cytosol | 5.1.3.3 | GALM | -
MAR04394 | ATP + glucose -> ADP + glucose-6-phosphate + H+ | cytosol | 2.7.1.1, 2.7.1.2, 2.7.1.147 | GCK or HKDC1 or HK1 or ADPGK or HK2 or HK3 | 16906315, 7061426, 7150652, 8717435 Closed in the default model.
MAR07746 | ATP + beta-D-glucose -> ADP + beta-D-glucose-6-phosphate + H+ | cytosol | 2.7.1.1, 2.7.1.2 | GCK or HKDC1 or HK1 or HK2 or HK3 | - Closed in the default model.
MAR07747 | ADP + beta-D-glucose -> AMP + beta-D-glucose-6-phosphate + H+ | cytosol | 2.7.1.147 | ADPGK | -
MAR08360 | ethanol + H2O2 -> acetaldehyde + 2 H2O | peroxisome | 1.11.1.6 | CAT | -
MAR08757 | ethanol + H+ + NADPH + O2 -> acetaldehyde + 2 H2O + NADP+ | cytosol | - | CYP2E1 | - Closed in the default model.
Glycerol-3-Phosphate Dehydrogenase (FAD), Mitochondrial | FAD [mitochondria] + sn-glycerol-3-phosphate [cytosol] -> DHAP [cytosol] + FADH2 [mitochondria] | several | 1.1.99.5 | GPD2 | 11385633, 8549872 Closed in the default model.
MAR04355 | DHAP + erythrose-4-phosphate -> sedoheptulose-1,7-bisphosphate | cytosol | 4.1.2.13 | ALDOC or ALDOB or ALDOA or LOC112694756 | 10214945, 2198022, 4052378, 4084320, 6952783 Closed in the default model.